AGORA 1.03 Slackia piriformis YIT 12062: Nitrogen metabolism
Organism: Slackia piriformis YIT 12062
3 reactions and 3 genes.

reaction | equation | compartment | EC | gene rule | PMID
NO3R1: Nitrate reductase (Ubiquinol-8) | 2 H+ [cytosol] + Nitrate [cytosol] + Ubiquinol-8 [cytosol] -> H2O [cytosol] + 2 H+ [extracellular space] + Nitrite [cytosol] + Ubiquinone-8 [cytosol] | several | - | unknown genes and g.27488.CDS.465 | -
NO3rPmq: Respiratory nitrate reductase, periplasmic (Menaquinol) | Menaquinol 8 [cytosol] + Nitrate [extracellular space] -> H2O [extracellular space] + Menaquinone 8 [cytosol] + Nitrite [extracellular space] | several | - | 742818.3.peg.50 and 742818.3.peg.51 | -
NO3rPuq: Respiratory nitrate reductase, periplasmic (Ubiquinol) | Nitrate [extracellular space] + Ubiquinol-8 [cytosol] -> H2O [extracellular space] + Nitrite [extracellular space] + Ubiquinone-8 [cytosol] | several | - | 742818.3.peg.50 and 742818.3.peg.51 | -